Lysine degradation in an organism or community that the file does not name
Subsystem of 699034.5.PATRIC.KEGGprot.bhi (csbl/cdifficile_diet_interactions), a genome-scale metabolic model of an organism or community that the file does not name. It holds 4 reactions and 4 genes.
The model file names no subsystems; reactions are grouped by the subsystem or pathway that their identifiers have in BiGG, VMH, KEGG or MetaCyc, so a group may be only a fragment of its pathway.
Gene identifiers with a prefix, such as tli:Tlie_1391, appear to be sequence matches in KEGG and can belong to other species.

1. L-Lysine 2,3-aminomutase (rxn00321_c), EC 5.4.3.2
   L-Lysine <=> L-beta-Lysine  (cytosol)
   Genes: tli:Tlie_1391

2. Butanoyl-CoA:acetoacetate CoA-transferase (rxn00994_c), EC 2.8.3.9
   Butyryl-CoA + Acetoacetate <=> Butyrate + Acetoacetyl-CoA  (cytosol)
   Genes: cdc:CD196_2518 or cdc:CD196_2519

3. 2,5-Diaminohexanoate:NAD+ oxidoreductase (deaminating) (rxn03204_c), EC 1.4.1.12
   2,5-Diaminohexanoate + H2O + NAD <=> 2-Amino-5-oxohexanoate + NADH + NH3 + H+  (cytosol)
   Genes: cdc:CD196_0399

4. 2,5-Diaminohexanoate:NADP+ oxidoreductase (deaminating) (rxn03205_c), EC 1.4.1.12
   H2O + NADP + 2,5-Diaminohexanoate <=> NADPH + NH3 + H+ + 2-Amino-5-oxohexanoate  (cytosol)
   Genes: cdc:CD196_0399

Genes: tli:Tlie_1391, cdc:CD196_2518, cdc:CD196_2519, cdc:CD196_0399